One subsystem of Leaf220 (apachecolab/GEM-Generation-Pipeline), a genome-scale metabolic model of an organism or community that the file does not name: 17 reactions and 20 genes.

1. PPD2CSPp spontaneous cyclization reaction
   6-Amino-2-oxohexanoate -> Delta1-Piperideine-2-carboxylate + H_2O  (cytosol)
   Genes: none (spontaneous)

2. L PipecolateNADP 2 oxidoreductase, EC 1.5.1.1, 1.5.1.21, 1.5.1.25
   Delta1-Piperideine-2-carboxylate + H+ + NADPH -> L-pipecolic acid; piperidine-2-carboxylic acid + NADP+  (cytosol)
   Genes: WP_055840411.1

3. L Pipecolateoxygen 1 6 oxidoreductase, EC 1.5.3.7
   L-pipecolic acid; piperidine-2-carboxylic acid + O_2 -> Hydrogen peroxide + H+ + 2,3,4,5-Tetrahydropyridine-2-carboxylate  (cytosol)

4. L-aminoadipate-semialdehyde dehydrogenase (NADH), EC 1.2.1.31
   L 2 Aminoadipate 6 semialdehyde + H_2O + NAD+ -> L 2 Aminoadipate + 2 H+ + NADH  (cytosol)

5. 2 aminoadipate transaminase, EC 2.6.1.39
   2 Oxoadipate + L-Glutamate <-> L 2 Aminoadipate + 2-Oxoglutarate  (cytosol)
   Genes: WP_055841381.1

6. 5-aminopentanoate:2-oxoglutarate aminotransferase, EC 2.6.1.48
   5-Aminopentanoate + 2-Oxoglutarate <-> L-Glutamate + 5-Oxopentanoate  (cytosol)

7. Succinyldiaminopimelate transaminase, EC 2.6.1.17
   2-Oxoglutarate + N-Succinyl-LL-2,6-diaminoheptanedioate <-> L-Glutamate + N-Succinyl-2-L-amino-6-oxoheptanedioate  (cytosol)
   Genes: WP_055833814.1 or WP_055835251.1 or WP_055838331.1

8. Glutarate-semialdehyde:NAD+ oxidoreductase, EC 1.2.1.20
   H_2O + NAD+ + 5-Oxopentanoate <-> Glutarate + 2 H+ + NADH  (cytosol)
   Genes: WP_055838309.1

9. Succinyl-diaminopimelate desuccinylase, EC 3.5.1.18
   H_2O + N-Succinyl-LL-2,6-diaminoheptanedioate -> LL-2,6-Diaminoheptanedioate + Succinate  (cytosol)
   Genes: WP_055833745.1 or WP_055838323.1

10. Diaminopimelate epimerase, EC 5.1.1.7
   LL-2,6-Diaminoheptanedioate <-> Meso-2,6-Diaminoheptanedioate  (cytosol)
   Genes: WP_055840588.1

11. Diaminopimelate decarboxylase, EC 4.1.1.20
   Meso-2,6-Diaminoheptanedioate + H+ -> CO_2 + L-Lysine  (cytosol)
   Genes: WP_055840286.1

12. Lysine decarboxylase, EC 4.1.1.18
   H+ + L-Lysine -> 1,5-Diaminopentane + CO_2  (cytosol)
   Genes: WP_055833868.1 or WP_055838611.1

13. Tetrahydrodipicolinate succinylase, EC 2.3.1.117
   H_2O + Succinyl-CoA + 2,3,4,5-Tetrahydrodipicolinate -> CoA + N-Succinyl-2-L-amino-6-oxoheptanedioate  (cytosol)
   Genes: WP_055838328.1

14. Dihydrodipicolinate synthase
   L-Aspartate 4-semialdehyde + Pyruvate -> 2,3-Dihydrodipicolinate + 2 H_2O + H+  (cytosol)
   Genes: WP_055837892.1 or WP_055839676.1 or WP_055839718.1 or WP_055842698.1 or WP_055843358.1

15. Dihydrodipicolinate reductase (NADH) reversible, EC 1.3.1.26
   2,3-Dihydrodipicolinate + H+ + NADH -> NAD+ + 2,3,4,5-Tetrahydrodipicolinate  (cytosol)
   Genes: WP_082448091.1

16. Dihydrodipicolinate reductase (NADPH), EC 1.3.1.26
   2,3-Dihydrodipicolinate + H+ + NADPH -> NADP+ + 2,3,4,5-Tetrahydrodipicolinate  (cytosol)
   Genes: WP_082448091.1

17. ODH2E
   2 Oxoadipate + CoA + NAD+ -> CO_2 + Glutaryl-CoA mitochondria + NADH  (cytosol)
   Genes: WP_055838781.1

Genes: WP_055840411.1, WP_055841381.1, WP_055840286.1, WP_055840588.1, WP_082448091.1, WP_055837892.1, WP_055839676.1, WP_055839718.1, WP_055842698.1, WP_055843358.1, WP_055833868.1, WP_055838611.1, WP_055838781.1, WP_055838309.1, WP_055833745.1, WP_055838323.1, WP_055833814.1, WP_055835251.1, WP_055838331.1, WP_055838328.1

Subsystem: Lysine metabolism